Citrate cycle (TCA cycle) in Leuconostoc mesenteroides subsp. mesenteroides J18
Subsystem of Path2Models BMID000000141927, a genome-scale metabolic model of Leuconostoc mesenteroides subsp. mesenteroides J18. It holds 13 reactions and 9 genes.
The model assigns no subsystems; reactions are grouped by the KEGG pathway of their KEGG reaction, so a group may be only a fragment of its pathway. Arrows are two-way because the pipeline did not curate directions.

1. Succinate:ubiquinone oxidoreductase, EC 1.3.5.1
   succinate(2-) + Ubiquinone <=> Ubiquinol + fumarate(2-)  (intracellular)
   Genes: MI1_00385

2. pyruvate:thiamin diphosphate acetaldehydetransferase (decarboxylating), EC 1.2.4.1, 2.2.1.6, 4.1.1.1
   H(+) + H(+) + pyruvate + Thiamine diphosphate <=> CO(2) + 2-Hydroxyethyl-ThPP  (intracellular)
   Genes: MI1_03375 or MI1_03380 or MI1_02320 or MI1_08555 or MI1_08560 or MI1_03385 or MI1_03390

3. R03270, EC 1.2.4.1
   H(+) + [Dihydrolipoyllysine-residue acetyltransferase] S-acetyldihydrolipoyllysine + Thiamine diphosphate <=> 2-Hydroxyethyl-ThPP + Enzyme N6-(lipoyl)lysine  (intracellular)
   Genes: MI1_03375 or MI1_03380 or MI1_03385 or MI1_03390

4. enzyme N6-(dihydrolipoyl)lysine:NAD+ oxidoreductase, EC 1.8.1.4
   H(+) + NADH(2-) + Enzyme N6-(lipoyl)lysine <=> dihydrolipoylprotein + NAD(+)  (intracellular)
   Genes: MI1_03390 or MI1_03375 or MI1_03380 or MI1_03385

5. acetyl-CoA:enzyme N6-(dihydrolipoyl)lysine S-acetyltransferase, EC 2.3.1.12
   dihydrolipoylprotein + acetyl-CoA(4-) <=> CoA + [Dihydrolipoyllysine-residue acetyltransferase] S-acetyldihydrolipoyllysine  (intracellular)
   Genes: MI1_03385 or MI1_03375 or MI1_03380 or MI1_03390

6. succinyl-CoA:enzyme N6-(dihydrolipoyl)lysine S-succinyltransferase, EC 2.3.1.61
   dihydrolipoylprotein + succinyl-CoA(5-) <=> CoA + [Dihydrolipoyllysine-residue succinyltransferase] S-succinyldihydrolipoyllysine  (intracellular)
   Genes: MI1_03390

7. R03316, EC 1.2.4.2
   [Dihydrolipoyllysine-residue succinyltransferase] S-succinyldihydrolipoyllysine + Thiamine diphosphate <=> 3-Carboxy-1-hydroxypropyl-ThPP + Enzyme N6-(lipoyl)lysine  (intracellular)
   Genes: MI1_03390

8. R00621, EC 1.2.4.2
   2 H(+) + 2-oxoglutarate + Thiamine diphosphate <=> CO(2) + 3-Carboxy-1-hydroxypropyl-ThPP  (intracellular)
   Genes: MI1_03390

9. pyruvate:ferredoxin 2-oxidoreductase (CoA-acetylating), EC 1.2.7.-, 1.2.7.1
   H(+) + CO(2) + reduced ferredoxin + acetyl-CoA(4-) <=> CoA + oxidized ferredoxin + pyruvate  (intracellular)
   Genes: MI1_03375 or MI1_03380 or MI1_03385 or MI1_03390

10. 2-oxoglutarate:ferredoxin oxidoreductase (decarboxylating), EC 1.2.7.3
   2 H(+) + CO(2) + 2 reduced ferredoxin + succinyl-CoA(5-) <=> CoA + 2 oxidized ferredoxin + 2-oxoglutarate  (intracellular)
   Genes: MI1_03390

11. ATP:oxaloacetate carboxy-lyase (transphosphorylating;phosphoenolpyruvate-forming), EC 4.1.1.49
   CO(2) + ADP + phosphoenolpyruvate <=> ATP + oxaloacetate  (intracellular)
   Genes: MI1_07315

12. GTP:oxaloacetate carboxy-lyase (adding GTP;phosphoenolpyruvate-forming), EC 4.1.1.32
   H(+) + oxaloacetate + GTP <=> CO(2) + GDP(2-) + phosphoenolpyruvate  (intracellular)
   Genes: MI1_07315

13. ITP:oxaloacetate carboxy-lyase (adding ITP; phosphoenolpyruvate-forming), EC 4.1.1.32, 4.1.1.49
   H(+) + CO(2) + phosphoenolpyruvate + IDP <=> ITP(3-) + oxaloacetate  (intracellular)
   Genes: MI1_07315

Genes: MI1_03375, MI1_03380, MI1_02320, MI1_08555, MI1_08560, MI1_03385, MI1_03390, MI1_07315, MI1_00385